One subsystem of AGORA 1.03 Streptococcus parasanguinis ATCC 903, a genome-scale metabolic model of Streptococcus parasanguinis ATCC 903: 6 reactions and 3 genes.

1. fumarate reductase
   Fumarate + Menaquinol 8 → Menaquinone 8 + Succinate  (cytosol)

2. fumarate reductase, EC 1.3.99.1
   2-Demethylmenaquinol 8 + Fumarate → 2-Demethylmenaquinone 8 + Succinate  (cytosol)

3. fumarate reductase
   Fumarate + Ubiquinol-8 → Ubiquinone-8 + Succinate  (cytosol)

4. malic enzyme (NAD), EC 1.1.1.38, 1.1.1.39
   (S)-malate(2-) + NAD+ → CO2 + NADH + pyruvate  (cytosol)
   Genes: g.3590.peg.352

5. Oxaloacetate synthase, reversible
   Citrate + CoA + H+ ⇌ Acetyl-CoA + H2O + Oxaloacetate  (cytosol)
   Genes: g.3590.peg.1360

6. ITP oxaloacetate carboxy lyase adding ITP phosphoenolpyruvate forming, irreversible
   ITP(3-) + Oxaloacetate → CO2 + IDP(3-) + Phosphoenolpyruvate  (cytosol)
   Genes: g.3590.peg.1158

Subsystem: Citric acid cycle